alpha-Linolenic acid metabolism in Shewanella oneidensis
Subsystem of Shewanella_oneidensis_MR-1_SEED_model (cdanielmachado/carveme_paper), a genome-scale metabolic model of Shewanella oneidensis. It holds 5 reactions and 3 genes.
The model file names no subsystems; reactions are grouped by the subsystem or pathway that their identifiers have in BiGG, VMH, KEGG or MetaCyc, so a group may be only a fragment of its pathway.

1. rxn07680 (rxn07680_c0), EC 1.1.1.211, 1.1.1.35
   NAD + 3-Hydroxy-OPC8-CoA ⇌ NADH + H+ + 3-Oxo-OPC8-CoA  (cytosol_0)
   Genes: SO0021 or SO3088

2. rxn07688 (rxn07688_c0), EC 1.1.1.211, 1.1.1.35
   NAD + 3-Hydroxy-OPC4-CoA ⇌ NADH + H+ + 3-Oxo-OPC4-CoA  (cytosol_0)
   Genes: SO3088 or SO0021

3. rxn07684 (rxn07684_c0), EC 1.1.1.211, 1.1.1.35
   NAD + 3-Hydroxy-OPC6-CoA ⇌ NADH + H+ + 3-Oxo-OPC6-CoA  (cytosol_0)
   Genes: SO3088 or SO0021

4. 9Z 11E 15Z 13S hydroperoxyoctadeca 9 11 15 trienoate 12 13 hydro lyase 9Z 15Z 13S 12 13 epoxyoctadeca 9 11 15 trienoate forming (rxn07653_c0), EC 4.2.1.92
   13(S)-HPOT ⇌ H2O + 12,13(S)-EOT  (cytosol_0)
   Genes: NP_717278.1

5. rxn07655 (rxn07655_c0), EC 4.2.1.92
   9(S)-HPOT ⇌ H2O + 9,10-EOT  (cytosol_0)
   Genes: NP_717278.1

Genes: SO0021, SO3088, NP_717278.1